(5Z)-dodecenoate biosynthesis I in an organism or community that the file does not name
Subsystem of TRUNC_070 (petemeng/metagenomics-best-practices), a genome-scale metabolic model of an organism or community that the file does not name. It holds 75 reactions and 10 genes.

- H+ + NADH + (2E)-Dodecenoyl-[acp] -> NAD + Dodecanoyl-ACP in the cytosol. Dodecanoyl-[acyl-carrier protein]:malonyl-CoA C-acyltransferase(decarboxylating, oxoacyl- and enoyl-reducing) (EC 2.3.1.85, 2.3.1.86), encoded by TRUNC_070__k141_30242_2 or TRUNC_070__k141_31794_20 or TRUNC_070__k141_42102_23 or TRUNC_070__k141_45374_28 or TRUNC_070__k141_56029_38.
- H+ + Dodecanoyl-ACP + Malonyl-acyl-carrierprotein- -> CO2 + 3-oxotetradecanoyl-acp + ACP in the cytosol. dodecanoyl-[acyl-carrier-protein]:malonyl-[acyl-carrier-protein] C-acyltransferase (decarboxylating) (EC 2.3.1.179, 2.3.1.41), encoded by TRUNC_070__k141_30242_2 or TRUNC_070__k141_31794_20 or TRUNC_070__k141_45374_15 or TRUNC_070__k141_45374_20 or TRUNC_070__k141_45374_28 or TRUNC_070__k141_50134_136 or TRUNC_070__k141_56029_38.
- NADP + HMA <-> H+ + NADPH + 3-oxotetradecanoyl-acp in the cytosol. (3R)-3-Hydroxytetradecanoyl-[acyl-carrier-protein]:NADP+ oxidoreductase (EC 2.3.1.85, 2.3.1.86), encoded by TRUNC_070__k141_30242_2 or TRUNC_070__k141_31794_20 or TRUNC_070__k141_45374_17 or TRUNC_070__k141_45374_28 or TRUNC_070__k141_56029_38.
- (R)-3-Hydroxybutanoyl-[acyl-carrier protein] -> H2O + But-2-enoyl-[acyl-carrier protein] in the cytosol. (3R)-3-Hydroxybutanoyl-[acyl-carrier-protein] hydro-lyase (EC 4.2.1.59), encoded by TRUNC_070__k141_38121_33.
- H+ + NADH + But-2-enoyl-[acyl-carrier protein] -> NAD + Butyryl-ACP in the cytosol. Butyryl-[acyl-carrier protein]:malonyl-CoA C-acyltransferase(decarboxylating, oxoacyl- and enoyl-reducing) (EC 2.3.1.85, 2.3.1.86), encoded by TRUNC_070__k141_30242_2 or TRUNC_070__k141_31794_20 or TRUNC_070__k141_42102_23 or TRUNC_070__k141_45374_28 or TRUNC_070__k141_56029_38.
- H+ + Butyryl-ACP + Malonyl-acyl-carrierprotein- -> CO2 + 3-Oxohexanoyl-[acp] + ACP in the cytosol. butyryl-[acyl-carrier protein]:malonyl-[acyl-carrier-protein] C-acyltransferase (decarboxylating) (EC 2.3.1.179, 2.3.1.41), encoded by TRUNC_070__k141_30242_2 or TRUNC_070__k141_31794_20 or TRUNC_070__k141_45374_15 or TRUNC_070__k141_45374_20 or TRUNC_070__k141_45374_28 or TRUNC_070__k141_50134_136 or TRUNC_070__k141_56029_38.
- NADP + D-3-Hydroxyhexanoyl-[acp] <-> H+ + NADPH + 3-Oxohexanoyl-[acp] in the cytosol. (3R)-3-Hydroxyhexanoyl-[acyl-carrier-protein]:NADP+ oxidoreductase (EC 2.3.1.85, 2.3.1.86), encoded by TRUNC_070__k141_30242_2 or TRUNC_070__k141_31794_20 or TRUNC_070__k141_45374_17 or TRUNC_070__k141_45374_28 or TRUNC_070__k141_56029_38.
- (R)-3-Hydroxyacyl-[acyl-carrier protein] <-> H2O + But-2-enoyl-[acyl-carrier protein] in the cytosol. 3-hydroxyacyl-[acyl-carrier-protein] dehydratase (n-C4:0) (EC 4.2.1.59), encoded by TRUNC_070__k141_38121_33.
- D-3-Hydroxyhexanoyl-[acp] <-> H2O + (2E)-Hexenoyl-[acp] in the cytosol. (3R)-3-Hydroxybutanoyl-[acyl-carrier-protein] hydro-lyase (EC 2.3.1.85, 2.3.1.86), encoded by TRUNC_070__k141_30242_2 or TRUNC_070__k141_31794_20 or TRUNC_070__k141_38121_33 or TRUNC_070__k141_45374_28 or TRUNC_070__k141_56029_38.
- H+ + NADH + (2E)-Hexenoyl-[acp] -> NAD + Hexanoyl-ACP in the cytosol. Hexanoyl-[acyl-carrier protein]:malonyl-CoA C-acyltransferase(decarboxylating, oxoacyl- and enoyl-reducing) (EC 2.3.1.85, 2.3.1.86), encoded by TRUNC_070__k141_30242_2 or TRUNC_070__k141_31794_20 or TRUNC_070__k141_42102_23 or TRUNC_070__k141_45374_28 or TRUNC_070__k141_56029_38.
- H+ + Hexanoyl-ACP + Malonyl-acyl-carrierprotein- -> CO2 + 3-oxooctanoyl-acp + ACP in the cytosol. hexanoyl-[acyl-carrier protein]:malonyl-[acyl-carrier-protein] C-acyltransferase (decarboxylating) (EC 2.3.1.179, 2.3.1.41), encoded by TRUNC_070__k141_30242_2 or TRUNC_070__k141_31794_20 or TRUNC_070__k141_45374_15 or TRUNC_070__k141_45374_20 or TRUNC_070__k141_45374_28 or TRUNC_070__k141_50134_136 or TRUNC_070__k141_56029_38.
- NADP + (R)-3-Hydroxyoctanoyl-[acyl-carrier protein] <-> H+ + NADPH + 3-oxooctanoyl-acp in the cytosol. (3R)-3-Hydroxyoctanoyl-[acyl-carrier-protein]:NADP+ oxidoreductase (EC 2.3.1.85, 2.3.1.86), encoded by TRUNC_070__k141_30242_2 or TRUNC_070__k141_31794_20 or TRUNC_070__k141_45374_17 or TRUNC_070__k141_45374_28 or TRUNC_070__k141_56029_38.
- R-3-hydroxypalmitoyl-acyl-carrierprotein- <-> H2O + (2E)-Hexadecenoyl-[acp] in the cytosol. (3R)-3-Hydroxypalmitoyl-[acyl-carrier-protein] hydro-lyase (EC 2.3.1.85, 2.3.1.86), encoded by TRUNC_070__k141_30242_2 or TRUNC_070__k141_31794_20 or TRUNC_070__k141_38121_33 or TRUNC_070__k141_45374_28 or TRUNC_070__k141_56029_38.
- H+ + NADH + (2E)-Hexadecenoyl-[acp] -> NAD + hexadecanoyl-acp in the cytosol. Hexadecanoyl-[acyl-carrier protein]:malonyl-CoA C-acyltransferase(decarboxylating, oxoacyl- and enoyl-reducing) (EC 2.3.1.85, 2.3.1.86), encoded by TRUNC_070__k141_30242_2 or TRUNC_070__k141_31794_20 or TRUNC_070__k141_42102_23 or TRUNC_070__k141_45374_28 or TRUNC_070__k141_56029_38.
- H+ + NADH + (2E)-Hexadecenoyl-[acp] -> NAD + Palmitoyl-ACP in the cytosol. trans hexadecenoyl-[acp] reductase (EC 1.3.1.9), encoded by TRUNC_070__k141_42102_23.
- H+ + Malonyl-acyl-carrierprotein- + Palmitoyl-ACP -> CO2 + ACP + 3-Oxooctadecanoyl-[acyl-carrier protein] in the cytosol. 3-oxoacyl-[acyl-carrier-protein] synthase (n-C18:0) (EC 2.3.1.179, 2.3.1.41), encoded by TRUNC_070__k141_45374_20 or TRUNC_070__k141_50134_136.
- H+ + NADPH + 3-Oxooctadecanoyl-[acyl-carrier protein] <-> NADP + R-3-Hydroxyoctadecanoyl-acyl-carrierprotein- in the cytosol. 3-oxoacyl-[acyl-carrier-protein] reductase (n-C18:0) (EC 1.1.1.100), encoded by TRUNC_070__k141_45374_17.
- R-3-Hydroxyoctadecanoyl-acyl-carrierprotein- -> H2O + trans-octadec-2-enoyl-[acyl-carrier protein] in the cytosol. 3-hydroxyacyl-[acyl-carrier-protein] dehydratase (n-C18:0) (EC 4.2.1.59), encoded by TRUNC_070__k141_38121_33.
- (R)-3-Hydroxyoctanoyl-[acyl-carrier protein] -> H2O + (2E)-Octenoyl-[acp] in the cytosol. (3R)-3-Hydroxybutanoyl-[acyl-carrier-protein] hydro-lyase (EC 2.3.1.85, 2.3.1.86), encoded by TRUNC_070__k141_30242_2 or TRUNC_070__k141_31794_20 or TRUNC_070__k141_38121_33 or TRUNC_070__k141_45374_28 or TRUNC_070__k141_56029_38.
- H+ + NADH + (2E)-Octenoyl-[acp] -> NAD + Octanoyl-ACP in the cytosol. Octanoyl-[acyl-carrier protein]:malonyl-CoA C-acyltransferase(decarboxylating, oxoacyl- and enoyl-reducing) (EC 2.3.1.85, 2.3.1.86), encoded by TRUNC_070__k141_30242_2 or TRUNC_070__k141_31794_20 or TRUNC_070__k141_42102_23 or TRUNC_070__k141_45374_28 or TRUNC_070__k141_56029_38.
- H+ + Octanoyl-ACP + Malonyl-acyl-carrierprotein- -> CO2 + 3-oxodecanoyl-acp + ACP in the cytosol. Octanoyl-[acyl-carrier protein]:malonyl-[acyl-carrier-protein] C-acyltransferase (decarboxylating) (EC 2.3.1.179, 2.3.1.41), encoded by TRUNC_070__k141_30242_2 or TRUNC_070__k141_31794_20 or TRUNC_070__k141_45374_15 or TRUNC_070__k141_45374_20 or TRUNC_070__k141_45374_28 or TRUNC_070__k141_50134_136 or TRUNC_070__k141_56029_38.
- H+ + NADPH + 3-oxodecanoyl-acp -> NADP + (R)-3-Hydroxydecanoyl-[acyl-carrier protein] in the cytosol. (3R)-3-Hydroxydecanoyl-[acyl-carrier-protein]:NADP+ oxidoreductase (EC 2.3.1.85, 2.3.1.86), encoded by TRUNC_070__k141_30242_2 or TRUNC_070__k141_31794_20 or TRUNC_070__k141_45374_17 or TRUNC_070__k141_45374_28 or TRUNC_070__k141_56029_38.
- (R)-3-Hydroxydecanoyl-[acyl-carrier protein] <-> H2O + (2E)-Decenoyl-[acp] in the cytosol. (3R)-3-Hydroxybutanoyl-[acyl-carrier-protein] hydro-lyase (EC 2.3.1.85, 2.3.1.86), encoded by TRUNC_070__k141_30242_2 or TRUNC_070__k141_31794_20 or TRUNC_070__k141_38121_33 or TRUNC_070__k141_45374_28 or TRUNC_070__k141_56029_38.
- H+ + NADH + (2E)-Decenoyl-[acp] -> NAD + Decanoyl-ACP in the cytosol. Decanoyl-[acyl-carrier protein]:malonyl-CoA C-acyltransferase(decarboxylating, oxoacyl- and enoyl-reducing) (EC 2.3.1.85, 2.3.1.86), encoded by TRUNC_070__k141_30242_2 or TRUNC_070__k141_31794_20 or TRUNC_070__k141_42102_23 or TRUNC_070__k141_45374_28 or TRUNC_070__k141_56029_38.
- H+ + Decanoyl-ACP + Malonyl-acyl-carrierprotein- -> CO2 + 3-oxododecanoyl-acp + ACP in the cytosol. Decanoyl-[acyl-carrier protein]:malonyl-[acyl-carrier-protein] C-acyltransferase (decarboxylating) (EC 2.3.1.179, 2.3.1.41), encoded by TRUNC_070__k141_30242_2 or TRUNC_070__k141_31794_20 or TRUNC_070__k141_45374_15 or TRUNC_070__k141_45374_20 or TRUNC_070__k141_45374_28 or TRUNC_070__k141_50134_136 or TRUNC_070__k141_56029_38.
- NADP + D-3-Hydroxydodecanoyl-[acp] <-> H+ + NADPH + 3-oxododecanoyl-acp in the cytosol. (3R)-3-Hydroxydodecanoyl-[acyl-carrier-protein]:NADP+ oxidoreductase (EC 2.3.1.85, 2.3.1.86), encoded by TRUNC_070__k141_30242_2 or TRUNC_070__k141_31794_20 or TRUNC_070__k141_45374_17 or TRUNC_070__k141_45374_28 or TRUNC_070__k141_56029_38.
- HMA <-> H2O + (2E)-Tetradecenoyl-[acp] in the cytosol. (3R)-3-Hydroxypalmitoyl-[acyl-carrier-protein] hydro-lyase (EC 2.3.1.85, 2.3.1.86), encoded by TRUNC_070__k141_30242_2 or TRUNC_070__k141_31794_20 or TRUNC_070__k141_38121_33 or TRUNC_070__k141_45374_28 or TRUNC_070__k141_56029_38.
- H+ + NADH + (2E)-Tetradecenoyl-[acp] -> NAD + Myristoyl-ACP in the cytosol. Tetradecanoyl-[acyl-carrier protein]:malonyl-CoA C-acyltransferase(decarboxylating, oxoacyl- and enoyl-reducing) (EC 2.3.1.85, 2.3.1.86), encoded by TRUNC_070__k141_30242_2 or TRUNC_070__k141_31794_20 or TRUNC_070__k141_42102_23 or TRUNC_070__k141_45374_28 or TRUNC_070__k141_56029_38.
- H+ + Myristoyl-ACP + Malonyl-acyl-carrierprotein- -> CO2 + 3-oxohexadecanoyl-acp + ACP in the cytosol. Tetradecanoyl-[acyl-carrier protein]:malonyl-[acyl-carrier-protein] C-acyltransferase (decarboxylating) (EC 2.3.1.179, 2.3.1.41), encoded by TRUNC_070__k141_30242_2 or TRUNC_070__k141_31794_20 or TRUNC_070__k141_45374_15 or TRUNC_070__k141_45374_20 or TRUNC_070__k141_45374_28 or TRUNC_070__k141_50134_136 or TRUNC_070__k141_56029_38.
- NADP + R-3-hydroxypalmitoyl-acyl-carrierprotein- <-> H+ + NADPH + 3-oxohexadecanoyl-acp in the cytosol. (3R)-3-Hydroxypalmitoyl-[acyl-carrier-protein]:NADP+ oxidoreductase (EC 2.3.1.85, 2.3.1.86), encoded by TRUNC_070__k141_30242_2 or TRUNC_070__k141_31794_20 or TRUNC_070__k141_45374_17 or TRUNC_070__k141_45374_28 or TRUNC_070__k141_56029_38.
- NADP + (R)-3-Hydroxybutanoyl-[acyl-carrier protein] <-> H+ + NADPH + Acetoacetyl-ACP in the cytosol. (3R)-3-Hydroxybutanoyl-[acyl-carrier protein]:NADP+ oxidoreductase (EC 2.3.1.85, 2.3.1.86), encoded by TRUNC_070__k141_30242_2 or TRUNC_070__k141_31794_20 or TRUNC_070__k141_45374_17 or TRUNC_070__k141_45374_28 or TRUNC_070__k141_56029_38.
- H+ + Malonyl-acyl-carrierprotein- + Acetyl-ACP -> CO2 + Acetoacetyl-ACP + ACP in the cytosol. Acyl-[acyl-carrier-protein]:malonyl-[acyl-carrier-protein] C-acyltransferase (decarboxylating) (EC 2.3.1.179, 2.3.1.41), encoded by TRUNC_070__k141_30242_2 or TRUNC_070__k141_31794_20 or TRUNC_070__k141_45374_15 or TRUNC_070__k141_45374_20 or TRUNC_070__k141_45374_28 or TRUNC_070__k141_50134_136 or TRUNC_070__k141_56029_38.
- H+ + NADPH + 4-methyl-3-oxo-hexanoyl-ACP <-> NADP + 4-methyl-3-hydroxy-hexanoyl-ACP in the cytosol. 4-methyl-3-oxo-hexanoyl-ACP:NADP+ oxidoreductase (EC 1.1.1.100), encoded by TRUNC_070__k141_45374_17.
- H+ + NADPH + 6-methyl-3-oxo-octanoyl-ACP <-> NADP + 6-methyl-3-hydroxy-octanoyl-ACP in the cytosol. 6-methyl-3-oxo-octanoyl-ACP:NADP+ oxidoreductase (EC 1.1.1.100), encoded by TRUNC_070__k141_45374_17.
- H+ + NADPH + 8-methyl-3-oxo-decanoyl-ACP <-> NADP + 8-methyl-3-hydroxy-decanoyl-ACP in the cytosol. 8-methyl-3-oxo-decanoyl-ACP:NADP+ oxidoreductase (EC 1.1.1.100), encoded by TRUNC_070__k141_45374_17.
- H+ + NADPH + 10-methyl-3-oxo-dodecanoyl-ACP <-> NADP + 10-methyl-3-hydroxy-dodecanoyl-ACP in the cytosol. 10-methyl-3-oxo-dodecanoyl-ACP:NADP+ oxidoreductase (EC 1.1.1.100), encoded by TRUNC_070__k141_45374_17.
- H+ + NADPH + 12-methyl-3-oxo-tetra-decanoyl-ACP <-> NADP + 12-methyl-3-hydroxy-tetra-decanoyl-ACP in the cytosol. 12-methyl-3-oxo-tetra-decanoyl-ACP:NADP+ oxidoreductase (EC 1.1.1.100), encoded by TRUNC_070__k141_45374_17.
- H+ + NADPH + 14-methyl-3-oxo-hexa-decanoyl-ACP <-> NADP + 14-methyl-3-hydroxy-hexa-decanoyl-ACP in the cytosol. 14-methyl-3-oxo-hexa-decanoyl-ACP:NADP+ oxidoreductase (EC 1.1.1.100), encoded by TRUNC_070__k141_45374_17.
- H+ + NADPH + 5-methyl-3-oxo-hexanoyl-ACP <-> NADP + 5-methyl-3-hydroxy-hexanoyl-ACP in the cytosol. 5-methyl-3-oxo-hexanoyl-ACP:NADP+ oxidoreductase (EC 1.1.1.100), encoded by TRUNC_070__k141_45374_17.
- H+ + NADPH + 7-methyl-3-oxo-octanoyl-ACP <-> NADP + 7-methyl-3-hydroxy-octanoyl-ACP in the cytosol. 7-methyl-3-oxo-octanoyl-ACP:NADP+ oxidoreductase (EC 1.1.1.100), encoded by TRUNC_070__k141_45374_17.
- H+ + NADPH + 9-methyl-3-oxo-decanoyl-ACP <-> NADP + 9-methyl-3-hydroxy-decanoyl-ACP in the cytosol. 9-methyl-3-oxo-decanoyl-ACP:NADP+ oxidoreductase (EC 1.1.1.100), encoded by TRUNC_070__k141_45374_17.
- H+ + NADPH + 11-methyl-3-oxo-dodecanoyl-ACP <-> NADP + 11-methyl-3-hydroxy-dodecanoyl-ACP in the cytosol. 11-methyl-3-oxo-dodecanoyl-ACP:NADP+ oxidoreductase (EC 1.1.1.100), encoded by TRUNC_070__k141_45374_17.
- H+ + NADPH + 13-methyl-3-oxo-tetra-decanoyl-ACP <-> NADP + 13-methyl-3-hydroxy-tetra-decanoyl-ACP in the cytosol. 13-methyl-3-oxo-tetra-decanoyl-ACP:NADP+ oxidoreductase (EC 1.1.1.100), encoded by TRUNC_070__k141_45374_17.
- H+ + NADPH + 15-methyl-3-oxo-hexa-decanoyl-ACP <-> NADP + 15-methyl-3-hydroxy-hexa-decanoyl-ACP in the cytosol. 15-methyl-3-oxo-hexa-decanoyl-ACP:NADP+ oxidoreductase (EC 1.1.1.100), encoded by TRUNC_070__k141_45374_17.
- H+ + NADPH + 4-methyl-3-oxo-pentanoyl-ACP <-> NADP + 4-methyl-3-hydroxy-pentanoyl-ACP in the cytosol. 4-methyl-3-oxo-pentanoyl-ACP:NADP+ oxidoreductase (EC 1.1.1.100), encoded by TRUNC_070__k141_45374_17.
- H+ + NADPH + 6-methyl-3-oxo-heptanoyl-ACP <-> NADP + 6-methyl-3-hydroxy-heptanoyl-ACP in the cytosol. 6-methyl-3-oxo-heptanoyl-ACP:NADP+ oxidoreductase (EC 1.1.1.100), encoded by TRUNC_070__k141_45374_17.
- H+ + NADPH + 8-methyl-3-oxo-nonanoyl-ACP <-> NADP + 8-methyl-3-hydroxy-nonanoyl-ACP in the cytosol. 8-methyl-3-oxo-nonanoyl-ACP:NADP+ oxidoreductase (EC 1.1.1.100), encoded by TRUNC_070__k141_45374_17.
- H+ + NADPH + 10-methyl-3-oxo-undecanoyl-ACP <-> NADP + 10-methyl-3-hydroxy-undecanoyl-ACP in the cytosol. 10-methyl-3-oxo-undecanoyl-ACP:NADP+ oxidoreductase (EC 1.1.1.100), encoded by TRUNC_070__k141_45374_17.
- H+ + NADPH + 12-methyl-3-oxo-tridecanoyl-ACP <-> NADP + 12-methyl-3-hydroxy-tridecanoyl-ACP in the cytosol. 12-methyl-3-oxo-tridecanoyl-ACP:NADP+ oxidoreductase (EC 1.1.1.100), encoded by TRUNC_070__k141_45374_17.
- H+ + NADPH + 14-methyl-3-oxo-pentadecanoyl-ACP <-> NADP + 14-methyl-3-hydroxy-pentadecanoyl-ACP in the cytosol. 14-methyl-3-oxo-pentadecanoyl-ACP:NADP+ oxidoreductase (EC 1.1.1.100), encoded by TRUNC_070__k141_45374_17.
- H+ + NADPH + 3-Oxooctodecanoyl-ACP <-> NADP + 3-Hydroxyoctodecanoyl-ACP in the cytosol. 3-Hydroxyoctodecanoyl-ACP:NADP+ oxidoreductase (EC 1.1.1.100), encoded by TRUNC_070__k141_45374_17.
- H+ + NADH + trans-2,3-Dehydroacyl-[acyl-carrier protein] -> NAD + Acyl-[acyl-carrier protein] in the cytosol. acyl-[acyl-carrier-protein]:NAD+ oxidoreductase (EC 1.3.1.9), encoded by TRUNC_070__k141_42102_23.
- R-3-hydroxypalmitoyl-acyl-carrierprotein- <-> H2O + 2-Hexadecenoyl-[acyl-carrier protein] in the cytosol. (3R)-3-Hydroxypalmitoyl-[acyl-carrier protein] hydro-lyase (EC 4.2.1.59), encoded by TRUNC_070__k141_38121_33.
- H+ + NADH + (2E)-Octadecenoyl-[acp] -> NAD + Stearoyl-[acyl-carrier protein] in the cytosol. rxn07579 (EC 1.3.1.9), encoded by TRUNC_070__k141_42102_23.
- H+ + Malonyl-acyl-carrierprotein- + cis-dec-3-enoyl-[acyl-carrier protein] -> CO2 + ACP + 3-oxo-cis-dodec-5-enoyl-[acyl-carrier protein] in the cytosol. 3-oxoacyl-[acyl-carrier-protein] synthase (n-C12:1) (EC 2.3.1.179, 2.3.1.41), encoded by TRUNC_070__k141_45374_20 or TRUNC_070__k141_50134_136.
- H+ + NADPH + 3-oxo-cis-dodec-5-enoyl-[acyl-carrier protein] <-> NADP + (R)-3-hydroxy-cis-dodec-5-enoyl-[acyl-carrier protein] in the cytosol. 3-oxoacyl-[acyl-carrier-protein] reductase (n-C12:1) (EC 1.1.1.100), encoded by TRUNC_070__k141_45374_17.
- (R)-3-hydroxy-cis-dodec-5-enoyl-[acyl-carrier protein] -> H2O + trans-3-cis-5-dodecenoyl-[acyl-carrier protein] in the cytosol. 3-hydroxyacyl-[acyl-carrier-protein] dehydratase (n-C12:1) (EC 4.2.1.59), encoded by TRUNC_070__k141_38121_33.
- H+ + NADH + trans-3-cis-5-dodecenoyl-[acyl-carrier protein] <-> NAD + cis-dodec-5-enoyl-[acyl-carrier protein] in the cytosol. enoyl-[acyl-carrier-protein] reductase (NADH) (n-C12:1) (EC 1.3.1.9), encoded by TRUNC_070__k141_42102_23.
- H+ + Malonyl-acyl-carrierprotein- + cis-dodec-5-enoyl-[acyl-carrier protein] -> CO2 + ACP + 3-oxo-cis-myristol-7-eoyl-[acyl-carrier protein] in the cytosol. 3-oxoacyl-[acyl-carrier-protein] synthase (n-C14:1) (EC 2.3.1.179, 2.3.1.41), encoded by TRUNC_070__k141_45374_20 or TRUNC_070__k141_50134_136.
- H+ + NADPH + 3-oxo-cis-myristol-7-eoyl-[acyl-carrier protein] <-> NADP + (R)-3-hydroxy-cis-myristol-7-eoyl-[acyl-carrier protein] in the cytosol. 3-oxoacyl-[acyl-carrier-protein] reductase (n-C14:1) (EC 1.1.1.100), encoded by TRUNC_070__k141_45374_17.
- (R)-3-hydroxy-cis-myristol-7-eoyl-[acyl-carrier protein] -> H2O + trans-3-cis-7-myristoleoyl-[acyl-carrier protein] in the cytosol. 3-hydroxyacyl-[acyl-carrier-protein] dehydratase (n-C14:1) (EC 4.2.1.59), encoded by TRUNC_070__k141_38121_33.
- H+ + NADH + trans-3-cis-7-myristoleoyl-[acyl-carrier protein] <-> NAD + Tetradecenoyl-ACP in the cytosol. enoyl-[acyl-carrier-protein] reductase (NADH) (n-C14:1) (EC 1.3.1.9), encoded by TRUNC_070__k141_42102_23.
- H+ + Malonyl-acyl-carrierprotein- + Tetradecenoyl-ACP -> CO2 + ACP + 3-oxo-cis-palm-9-eoyl-[acyl-carrier protein] in the cytosol. 3-oxoacyl-[acyl-carrier-protein] synthase (n-C16:1) (EC 2.3.1.179, 2.3.1.41), encoded by TRUNC_070__k141_45374_20 or TRUNC_070__k141_50134_136.
- H+ + NADPH + 3-oxo-cis-palm-9-eoyl-[acyl-carrier protein] <-> NADP + (R)-3-hydroxy-cis-palm-9-eoyl-[acyl-carrier protein] in the cytosol. 3-oxoacyl-[acyl-carrier-protein] reductase (n-C16:1) (EC 1.1.1.100), encoded by TRUNC_070__k141_45374_17.
- (R)-3-hydroxy-cis-palm-9-eoyl-[acyl-carrier protein] -> H2O + trans-3-cis-9-palmitoleoyl-[acyl-carrier protein] in the cytosol. 3-hydroxyacyl-[acyl-carrier-protein] dehydratase (n-C16:1) (EC 4.2.1.59), encoded by TRUNC_070__k141_38121_33.
- H+ + NADH + trans-3-cis-9-palmitoleoyl-[acyl-carrier protein] <-> NAD + Hexadecenoyl-ACP in the cytosol. enoyl-[acyl-carrier-protein] reductase (NADH) (n-C16:1) (EC 1.3.1.9), encoded by TRUNC_070__k141_42102_23.
- H+ + Malonyl-acyl-carrierprotein- + Hexadecenoyl-ACP -> CO2 + ACP + 3-oxo-cis-vacc-11-enoyl-[acyl-carrier protein] in the cytosol. 3-oxoacyl-[acyl-carrier-protein] synthase (n-C18:1) (EC 2.3.1.179, 2.3.1.41), encoded by TRUNC_070__k141_45374_20 or TRUNC_070__k141_50134_136.
- H+ + NADPH + 3-oxo-cis-vacc-11-enoyl-[acyl-carrier protein] <-> NADP + (R)-3-hydroxy-cis-vacc-11-enoyl-[acyl-carrier protein] in the cytosol. 3-oxoacyl-[acyl-carrier-protein] reductase (n-C18:1) (EC 1.1.1.100), encoded by TRUNC_070__k141_45374_17.
- (R)-3-hydroxy-cis-vacc-11-enoyl-[acyl-carrier protein] -> H2O + trans-3-cis-11-vacceoyl-[acyl-carrier protein] in the cytosol. 3-hydroxyacyl-[acyl-carrier-protein] dehydratase (n-C18:1) (EC 4.2.1.59), encoded by TRUNC_070__k141_38121_33.
- H+ + NADH + trans-3-cis-11-vacceoyl-[acyl-carrier protein] <-> NAD + Octadecenoyl-ACP in the cytosol. enoyl-[acyl-carrier-protein] reductase (NADH) (n-C18:1) (EC 1.3.1.9), encoded by TRUNC_070__k141_42102_23.
- 12 H+ + 8 NADPH + 4 Malonyl-acyl-carrierprotein- + Iso-C6:0 ACP -> 4 CO2 + 4 H2O + 8 NADP + 4 ACP + Iso-C14:0 ACP in the cytosol. b-ketoacyl synthetase (Iso-C14:0) (EC 2.3.1.179, 2.3.1.41), encoded by TRUNC_070__k141_45374_20 or TRUNC_070__k141_50134_136.
- 12 H+ + 8 NADPH + 4 Malonyl-acyl-carrierprotein- + Iso-C7:0 ACP -> 4 CO2 + 4 H2O + 8 NADP + 4 ACP + iso-C15:0 ACP in the cytosol. b-ketoacyl synthetase (Iso-C15:0) (EC 2.3.1.179, 2.3.1.41), encoded by TRUNC_070__k141_45374_20 or TRUNC_070__k141_50134_136.
- 15 H+ + 10 NADPH + 5 Malonyl-acyl-carrierprotein- + Fatty Acid (n-C5:0 ACP) -> 5 CO2 + 5 H2O + 10 NADP + 5 ACP + pentadecanoyl-ACP (n-C15:0ACP) in the cytosol. b-ketoacyl synthetase (C15:0) (EC 2.3.1.179, 2.3.1.41), encoded by TRUNC_070__k141_45374_20 or TRUNC_070__k141_50134_136.
- 15 H+ + 10 NADPH + 5 Malonyl-acyl-carrierprotein- + Iso-C6:0 ACP -> 5 CO2 + 5 H2O + 10 NADP + 5 ACP + Iso-C16:0 ACP in the cytosol. b-ketoacyl synthetase (Iso-C16:0) (EC 2.3.1.179, 2.3.1.41), encoded by TRUNC_070__k141_45374_20 or TRUNC_070__k141_50134_136.
- 18 H+ + 12 NADPH + 6 Malonyl-acyl-carrierprotein- + Fatty Acid (n-C5:0 ACP) -> 6 CO2 + 6 H2O + 12 NADP + 6 ACP + heptadecanoyl-ACP (n-C17:0ACP) in the cytosol. b-ketoacyl synthetase (C17:0) (EC 2.3.1.179, 2.3.1.41), encoded by TRUNC_070__k141_45374_20 or TRUNC_070__k141_50134_136.